# Glyoxylate and dicarboxylate metabolism - Halomonas sp. A020
KEGG pathway haaz00630
Organism: Halomonas sp. A020 (Prokaryotes > Bacteria > other Gammaproteobacteria > Halomonas)
Projected from a reference pathway through KEGG orthologs, so not all of it need apply to this organism.
Class: Metabolism > Carbohydrate metabolism

Glyoxylate cycle (module M00012, complete in this genome)
1. Acetyl-CoA + Oxaloacetate <=> Citrate. Citrate + CoA <=> Acetyl-CoA + H2O + Oxaloacetate (R00351, EC 2.3.3.1, 2.3.3.5). Catalysed by citrate synthase: gltA (HaloA020_21890); 2-methylcitrate synthase: prpC (HaloA020_24260).
2. Citrate <=> cis-Aconitate. Citrate <=> cis-Aconitate + H2O (R01325, EC 4.2.1.3). Catalysed by aconitate hydratase 2 / 2-methylisocitrate dehydratase: acnB (HaloA020_27590); aconitate hydratase A / 2-methylisocitrate dehydratase: acnA (HaloA020_05870).
3. cis-Aconitate <=> Isocitrate. Isocitrate <=> cis-Aconitate + H2O (R01900, EC 4.2.1.3). Catalysed by aconitate hydratase 2 / 2-methylisocitrate dehydratase: acnB; aconitate hydratase A / 2-methylisocitrate dehydratase: acnA.
4. Isocitrate => Glyoxylate. Isocitrate <=> Succinate + Glyoxylate (R00479, EC 4.1.3.1). Catalysed by isocitrate/methylisocitrate lyase: HaloA020_22260.
5. Acetyl-CoA + Glyoxylate <=> (S)-Malate. (S)-Malate + CoA <=> Acetyl-CoA + H2O + Glyoxylate (R00472, EC 2.3.3.9). Catalysed by malate synthase: glcB (HaloA020_09910).
6. (S)-Malate <=> Oxaloacetate. (S)-Malate + NAD+ <=> Oxaloacetate + NADH + H+ (R00342, EC 1.1.1.37). Catalysed by malate dehydrogenase: mdh (HaloA020_36050).

Photorespiration (module M00532, partly present)
1. D-Ribulose 1,5-bisphosphate => 2-Phosphoglycolate + 3-Phospho-D-glycerate. Reaction R03140. No gene is listed for this step.
2. 2-Phosphoglycolate => Glycolate. 2-Phosphoglycolate + H2O <=> Glycolate + Orthophosphate (R01334, EC 3.1.3.18). Catalysed by phosphoglycolate phosphatase: HaloA020_14760, gph (HaloA020_24070), HaloA020_33220.
3. Glycolate + Oxygen <=> Glyoxylate + Hydrogen peroxide (R00475, EC 1.1.3.15). Catalysed by glycolate dehydrogenase FAD-linked subunit: HaloA020_04220; glycolate dehydrogenase FAD-binding subunit: HaloA020_04230; glycolate dehydrogenase iron-sulfur subunit: HaloA020_04240.
4. Hydrogen peroxide => Oxygen. 2 Hydrogen peroxide <=> Oxygen + 2 H2O (R00009, EC 1.11.1.6). Catalysed by catalase: HaloA020_21800.
5. From the product of step 3: Glyoxylate + L-Glutamate => 2-Oxoglutarate + Glycine. Glycine + 2-Oxoglutarate <=> Glyoxylate + L-Glutamate (R00372, EC 2.6.1.44). Catalysed by alanine-glyoxylate transaminase / serine-glyoxylate transaminase / serine-pyruvate transaminase: HaloA020_04120.
  Alternative to step 5: Glyoxylate => Glycine. L-Alanine + Glyoxylate <=> Pyruvate + Glycine (R00369, EC 2.6.1.44). Catalysed by alanine-glyoxylate transaminase / serine-glyoxylate transaminase / serine-pyruvate transaminase: HaloA020_04120.
6. Glycine => L-Serine. 5,10-Methylenetetrahydrofolate + Glycine + H2O <=> Tetrahydrofolate + L-Serine (R00945, EC 2.1.2.1). Catalysed by glycine hydroxymethyltransferase: glyA2_1 (HaloA020_23390), glyA2_2 (HaloA020_36430).
7. L-Serine + Glyoxylate <=> Hydroxypyruvate + Glycine (R00588, EC 2.6.1.45). Catalysed by alanine-glyoxylate transaminase / serine-glyoxylate transaminase / serine-pyruvate transaminase: HaloA020_04120.
8. Hydroxypyruvate => D-Glycerate. D-Glycerate + NAD+ <=> Hydroxypyruvate + NADH + H+ (R01388, EC 1.1.1.29, 1.1.1.81). Catalysed by glycerate dehydrogenase: hprA (HaloA020_30630); glyoxylate/hydroxypyruvate reductase: HaloA020_03500. Alternatively: D-Glycerate + NADP+ <=> Hydroxypyruvate + NADPH + H+ (R01392, EC 1.1.1.79, 1.1.1.81). Catalysed by glyoxylate/hydroxypyruvate reductase: HaloA020_03500.
9. D-Glycerate => 3-Phospho-D-glycerate. Reaction R01514. No gene is listed for this step.
10. From the product of step 7: Glycine => Ammonia. Glycine + Tetrahydrofolate + NAD+ <=> 5,10-Methylenetetrahydrofolate + Ammonia + CO2 + NADH + H+ (R01221, EC 1.4.1.27). Catalysed by glycine cleavage system P protein (glycine dehydrogenase): gcvP (HaloA020_30980); dihydrolipoyl dehydrogenase: lpdG (HaloA020_21960); glycine cleavage system T protein (aminomethyltransferase): HaloA020_30950; glycine cleavage system H protein: gcvH (HaloA020_30970).

Further reactions
  Acetyl-CoA => Acetoacetyl-CoA. 2 Acetyl-CoA <=> CoA + Acetoacetyl-CoA (R00238, EC 2.3.1.9). Catalysed by acetyl-CoA C-acetyltransferase: atoB (HaloA020_15270), HaloA020_24780, HaloA020_24960.
  Acetoacetyl-CoA => (R)-3-Hydroxybutanoyl-CoA. (R)-3-Hydroxybutanoyl-CoA + NADP+ <=> Acetoacetyl-CoA + NADPH + H+ (R01977, EC 1.1.1.36). Catalysed by acetoacetyl-CoA reductase: phbB (HaloA020_15670).
  Formate <=> CO2. Formate + NAD+ <=> H+ + CO2 + NADH (R00519, EC 1.17.1.9). Catalysed by formate dehydrogenase major subunit: HaloA020_07110, fdsA (HaloA020_08720), HaloA020_24100; formate dehydrogenase iron-sulfur subunit: HaloA020_07100, fdsB (HaloA020_08710); formate dehydrogenase subunit delta: HaloA020_08740; formate dehydrogenase subunit gamma: HaloA020_07090, HaloA020_08700; formate dehydrogenase beta subunit: HaloA020_24090.
  Glycolate <=> Glyoxylate. Glycolate + NADP+ <=> Glyoxylate + NADPH + H+ (R00465, EC 1.1.1.79). Catalysed by glyoxylate/hydroxypyruvate reductase: HaloA020_03500.
  Glycolate => Glyoxylate. Glycolate + Acceptor <=> Glyoxylate + Reduced acceptor (R00476, EC 1.1.99.14). Catalysed by glycolate dehydrogenase FAD-linked subunit: HaloA020_04220; glycolate dehydrogenase FAD-binding subunit: HaloA020_04230; glycolate dehydrogenase iron-sulfur subunit: HaloA020_04240.
  Glycolate <=> Glyoxylate. Glycolate + NAD+ <=> Glyoxylate + NADH + H+ (R00717, EC 1.1.1.29). Catalysed by glycerate dehydrogenase: hprA.
  L-Glutamate => L-Glutamine. ATP + L-Glutamate + Ammonia <=> ADP + Orthophosphate + L-Glutamine (R00253, EC 6.3.1.2). Catalysed by glutamine synthetase: HaloA020_14110.
  D-Glycerate => 2-Phospho-D-glycerate. D-Glycerate + ATP <=> 2-Phospho-D-glycerate + ADP (R08572, EC 2.7.1.165). Catalysed by glycerate 2-kinase: HaloA020_05320.
  Acetate => Acetyl-CoA. ATP + Acetate + CoA <=> AMP + Diphosphate + Acetyl-CoA (R00235, EC 6.2.1.1). Catalysed by acetyl-CoA synthetase: acsA (HaloA020_04460), HaloA020_24800.
  4-Hydroxy-2-oxoglutarate <=> Pyruvate + Glyoxylate (R00470, EC 4.1.3.42). Catalysed by 2-dehydro-3-deoxyphosphogluconate aldolase / (4S)-4-hydroxy-2-oxoglutarate aldolase: eda (HaloA020_25760).
  N-Formylderivatives => Formate. 10-Formyltetrahydrofolate + H2O <=> Formate + Tetrahydrofolate (R00944, EC 3.5.1.10). Catalysed by formyltetrahydrofolate deformylase: purU-1 (HaloA020_23440), purU1 (HaloA020_27470).
  meso-Tartaric acid <=> 2-Hydroxy-3-oxosuccinate. meso-Tartaric acid + NAD+ <=> 2-Hydroxy-3-oxosuccinate + NADH + H+ (R02545, EC 1.1.1.93). Catalysed by tartrate dehydrogenase/decarboxylase / D-malate dehydrogenase: HaloA020_00570.
  (R,R)-Tartaric acid <=> 2-Hydroxy-3-oxosuccinate. (R,R)-Tartaric acid + NAD+ <=> 2-Hydroxy-3-oxosuccinate + NADH + H+ (R06180, EC 1.1.1.93). Catalysed by tartrate dehydrogenase/decarboxylase / D-malate dehydrogenase: HaloA020_00570.

Other genes on the map
  HaloA020_21880

Modules complete in this genome
  Glyoxylate cycle (M00012)
  Glycine cleavage system (M00621)
